Metabolism of other amino acids in Homo sapiens
Subsystem of Generic genome-scale metabolic model of Homo sapiens (QuantitativeBiology/ai-hackathon-humangem), a genome-scale metabolic model of Homo sapiens. It holds 23 reactions and 27 genes.

1. Methionine Synthase (MAR04011), EC 2.1.1.13
   5-methyl-THF + selenohomocysteine → H+ + selenomethionine + THF  (nucleus)

2. Methionine Synthase (MAR04013), EC 2.1.1.13
   5-methyl-THF + selenohomocysteine → H+ + selenomethionine + THF  (endoplasmic reticulum)

3. Flavin-Containing Monooxygenase (MAR04009), EC 1.14.13.8
   H+ + NADPH + O2 + selenomethionine → H2O + NADP+ + selenomethionine-se-oxide  (endoplasmic reticulum)
   Genes: FMO3 or FMO1 or FMO4 or FMO2 or FMO5

4. ATP:selenate adenylyltransferase (MAR07128), EC 2.7.7.4
   ATP + H+ + selenate → adenylylselenate + PPi  (cytosol)

5. ATP:adenylylsulfate 3'-phosphotransferase (MAR07129), EC 2.7.1.25
   adenylylselenate + ATP → 3-phosphoadenylylselenate + ADP + H+  (cytosol)
   Genes: PAPSS1 or PAPSS2

6. 3-phosphoadenylylselenate reduction (MAR07130)
   3-phosphoadenylylselenate + NADPH → H+ + NADP+ + PAP + selenite  (cytosol)

7. hydrogen selenide:NADP+ oxidoreductase (MAR07131), EC 1.8.1.9
   4 H+ + 3 NADPH + selenite ⇌ 3 H2O + 3 NADP+ + selenide  (cytosol)
   Genes: TXNRD2 or TXNRD3 or TXNRD1

8. ATP:selenide, water phosphotransferase (MAR07132), EC 2.7.9.3
   ATP + H2O + selenide → AMP + Pi + selenophosphate  (cytosol)
   Genes: SEPHS1 or SEPHS2

9. L-selenocysteine selenide-lyase (L-alanine-forming) (MAR07133), EC 4.4.1.16
   alanine + H+ + pyridoxal-phosphate + selenide ⇌ pyridoxine-phosphate + selenocysteine  (cytosol)
   Genes: SCLY

10. Selenocystathionine Lysteine-lyase (deaminating) (MAR07134), EC 4.4.1.1
   H2O + selenocystathionine ⇌ 2-oxobutyrate + H+ + NH3 + selenocysteine  (cytosol)
   Genes: CTH

11. Selenomethionine methanethiol-lyase (deaminating) (MAR07137), EC 4.4.1.1
   H2O + selenomethionine ⇌ 2-oxobutyrate + H+ + methaneselenol + NH3  (cytosol)
   Genes: CTH

12. S-Adenosyl-L-methionine:thiol S-methyltransferase (MAR07140), EC 2.1.1.9
   H+ + SAH + se-methyl-L-selenocysteine ⇌ SAM + selenocysteine  (cytosol)

13. L-Serine hydro-lyase (adding homocysteine) (MAR07135), EC 4.2.1.22
   H2O + selenocystathionine → selenohomocysteine + serine  (cytosol)
   Genes: CBS

14. Se-Adenosylselenohomocysteine hydrolase (MAR07136), EC 3.13.2.1
   H2O + se-adenosyl-L-selenohomocysteine ⇌ adenosine + selenohomocysteine  (cytosol)
   Genes: AHCY or AHCYL2

15. flavin-containing monooxygenase (selenomethionine) (MAR07138), EC 1.14.13.8
   H+ + NADPH + O2 + selenomethionine → H2O + NADP+ + selenomethionine-se-oxide  (cytosol)
   Genes: FMO3 or FMO1 or FMO4 or FMO2 or FMO5
   Evidence: PMID 17173378, 15037206

16. ATP:L-selenomethione S-adenosyltransferase (MAR07139), EC 2.5.1.6
   ATP + H2O + selenomethionine ⇌ Pi + PPi + se-adenosylselenomethionine  (cytosol)
   Genes: MAT1A or MAT2A

17. Se-methyl-L-selenocysteine methaneselenol-lyase (deaminating (MAR07141), EC 4.4.1.16
   H2O + se-methyl-L-selenocysteine → H+ + methaneselenol + NH3 + pyruvate  (cytosol)
   Genes: SCLY

18. Selenomethionine:tRNAMet ligase (AMP-forming) (MAR07620), EC 6.1.1.10
   ATP + selenomethionine + tRNA(met) → AMP + PPi + selenomethionyl-tRNA(met)  (cytosol)
   Genes: MARS1 or MARS2

19. D-alanine:oxygen oxidoreductase (deaminating) (MAR07647), EC 1.4.3.3
   D-alanine + FAD + H2O → FADH2 + H+ + NH3 + pyruvate  (peroxisome)
   Genes: DAO

20. DNA (cytosine-5-)-methyltransferase (DNA) (MAR08640), EC 2.1.1.37
   DNA + se-adenosylselenomethionine → DNA-5-methylcytosine + H+ + se-adenosyl-L-selenohomocysteine  (nucleus)
   Genes: (DNMT3B and DNMT1) or TRDMT1 or DNMT3A or DNMT3L

21. D-Arginine:oxygen oxidoreductase (deaminating) (MAR08689), EC 1.4.3.3
   D-arginine + FAD + H2O → 5-guanidino-2-oxopentanoate + FADH2 + H+ + NH3  (peroxisome)
   Genes: DAO

22. D-Ornithine:oxygen oxidoreductase (deaminating) (MAR08690), EC 1.4.3.3
   D-ornithine + FAD + H2O → 5-amino-2-oxopentanoic acid + FADH2 + H+ + NH3  (peroxisome)
   Genes: DAO

23. flavin containing dimethylaniline monoxygenase (hypotaurine) (MAR13083), EC 1.14.13.8
   H+ + hypotaurine + NADH + O2 → H2O + NAD+ + taurine  (cytosol)
   Genes: FMO1
   Evidence: PMID 32156684